Adenine and Adenosine Salvage III (PW686837)

Organism: Serratia liquefaciens ATCC 27592
Category: Metabolic
Propagated by homology from PW002072

Summary:
Adenosine is first incorporated into the cytosol through either a nupG or a nupC transporter. Once in the cytosol, adenosine is degraded into adenine by reacting with a water and a adenosine nucleosidase, releasing a D-ribofuranose and a adenine. The adenine then reacts with a PRPP through a adenine phosphoribosyltransferase resulting in the release of a pyrophosphate and an AMP . The AMP in turn reacts with a water molecule through a AMP nucleosidase resulting in the release of a D-ribofuranose 5-phosphate and a adenine.